One subsystem of AGORA2 Acinetobacter baumannii ACICU, a genome-scale metabolic model of Acinetobacter baumannii ACICU, version 2.01: 160 reactions and 106 genes.

1. Demand for ATP, Cytosolic
   ATP + H2O -> ADP + H+ + phosphate  (cytosol)

2. DNA replication
   -> DNA replication  (cytosol)
   Genes: ACICU_RS17455 and unknown gene and ACICU_RS03975 and (ACICU_RS18150 or ACICU_RS11260) and ACICU_RS17815 and ACICU_RS02860 and ACICU_RS08115 and ACICU_RS02015 and ACICU_RS14315 and unknown gene and ACICU_RS02370 and unknown gene and ACICU_RS03985 and ACICU_RS04045 and ACICU_RS00010 and ACICU_RS01135 and (ACICU_RS04160 or ACICU_RS18560) and ACICU_RS00020 and ACICU_RS04040 and unknown gene and ACICU_RS00025 and ACICU_RS07605 and unknown gene

3. Protein biosynthesis
   -> Protein biosynthesis  (cytosol)
   Genes: ACICU_RS03130 and ACICU_RS05000 and ACICU_RS16370 and ACICU_RS14715 and ACICU_RS16360 and ACICU_RS16420 and ACICU_RS16335 and unknown gene and ACICU_RS14940 and ACICU_RS16340 and ACICU_RS01610 and ACICU_RS02870 and ACICU_RS16385 and ACICU_RS01975 and ACICU_RS00030 and ACICU_RS16830 and ACICU_RS03190 and ACICU_RS04290 and ACICU_RS16410 and ACICU_RS16380 and ACICU_RS04065 and ACICU_RS11860 and ACICU_RS16320 and ACICU_RS16615 and ACICU_RS16375 and ACICU_RS03100 and ACICU_RS18355 and ACICU_RS16390 and ACICU_RS11855 and ACICU_RS15680 and ACICU_RS18300 and ACICU_RS08310 and ACICU_RS16330 and ACICU_RS16355 and ACICU_RS16345 and ACICU_RS15140 and (ACICU_RS13160 or ACICU_RS02115) and ACICU_RS03150 and ACICU_RS12635 and ACICU_RS02420 and ACICU_RS15145 and ACICU_RS03880 and ACICU_RS16310 and ACICU_RS15980 and ACICU_RS16295 and ACICU_RS14870 and ACICU_RS16815 and ACICU_RS06280 and ACICU_RS12240 and ACICU_RS02690 and ACICU_RS14855 and ACICU_RS14875 and ACICU_RS16300 and ACICU_RS00250 and ACICU_RS16365 and ACICU_RS16325 and ACICU_RS02415 and ACICU_RS01605 and ACICU_RS16395 and ACICU_RS15135 and ACICU_RS16400 and ACICU_RS03155 and ACICU_RS16305 and ACICU_RS17045 and ACICU_RS01600 and ACICU_RS16415 and ACICU_RS05930 and ACICU_RS11865 and ACICU_RS00855 and ACICU_RS16405 and ACICU_RS16620 and ACICU_RS15985 and ACICU_RS16285 and ACICU_RS04285 and ACICU_RS16350 and ACICU_RS03125 and unknown gene

4. RNA transcription
   -> RNA transcription  (cytosol)
   Genes: ACICU_RS15840 and ACICU_RS16820 and unknown gene and ACICU_RS00035 and unknown gene and ACICU_RS14805 and ACICU_RS12715 and ACICU_RS01860 and ACICU_RS01615 and ACICU_RS16290 and ACICU_RS01620 and ACICU_RS13960 and unknown gene

Boundary reactions, cytosol, leaves the system: 4-Hydroxy-benzyl alcohol; 5-deoxyribose; 5-Methylthio-D-ribose; S-Adenosyl-4-methylthio-2-oxobutanoate; glycolaldehyde; Sodium; Biotin; 5-Deoxyadenosine; [ThiS protein].

Boundary reactions, extracellular space, both ways: 2-Hydroxyphenylacetate; 4-Aminobutanoate; 4-Aminobenzoate; 4-hydroxyphenylacetate; 7-Aminoclonazepam; Malonate; L-cysteate(1-); Acetate; Acetoacetate; Acetaldehyde; N-acetyl-D-glucosamine; Adenine; Adenosylcobalamin; 2-Oxoglutarate; D-alanine; L-alanine; L-alanyl-L-aspartate; L-alanyl-L-glutamine; L-alanyl-L-glutamate; L-alanylglycine; L-alanyl-L-histidine; L-alanyl-L-leucine; L-alanyl-L-threonine; Allantoin; 7-Amino Nitrozepam; Arbutin; L-arginine; L-aspartate; (R)-3-hydroxybutyrate; Butyrate; butanesulfonate; calcium(2+); Cob(I)alamin; Cob(II)alamin; Cadmium; L-cysteinylglycine; Chloramphenicol; Choline; Citrate; Chloride; Carbon dioxide; Co2+; cytosine; Cu2+; Cyanate; Clonazepam; ethanesulfonate; Ethanol; Fe2+; Fe3+; Ferrichrome; Folate; D-Fructose; Fumarate; D-Galactonate; galactitol; D-Glucosamine; glycolaldehyde; D-glucose; L-glutamate; Glycine; Glycyl-L-asparagine; Glycyl-L-aspartate; glycine betaine; Gly-Cys; Glycyl-L-glutamine; Glycyl-L-glutamate; Glycylleucine; Glycyl-L-methionine; Glycylphenylalanine; Glycylproline; Glycyl-L-tyrosine; proton; Water; Hexadecanoate (n-C16:0); hexanesulfonate; Hg2+; L-histidine; Hypoxanthine; L-isoleucine; Isethionic acid; potassium; D-lactate; L-lactate; L-leucine; L-lysine; L-malate; Maltose; D-Mannose; methanol; D-Methionine; L-methionine; L-methionyl-L-alanine; L-methionine-R-sulfoxide; L-Methionine Sulfoxide; magnesium; Mn2+; D-Mannitol; 3-(n-Morpholino)Propanesulfonic Acid; Menaquinone 8; methanesulfonate; Sodium; Nicotinate; Nitrosochloramphenicol; Ammonium; NMN; Nitrite; Nitrate; Nitrazepam, Benzalin, Neozepam; O2; octadecanoate (n-C18:0); Ornithine; oxalate(2-); phenylacetate; Lead; L-phenylalanine; Protoheme; keto-phenylpyruvate; hydrogenphosphate; Pimelate; (R)-Pantothenate; Diphosphate; L-proline; Riboflavin; Salicin; D-glucitol; D-serine; L-serine; sulfate; Spermidine; Succinate; Sucrose; sulfoacetate; Taurine; Thiamin; Trehalose; L-tryptophan; thiosulfate(2-); tetradecanoate (n-C14:0); L-tyrosine; uracil; L-valine; Xanthine; Zinc.

Boundary reactions, cytosol, both ways: Produced biomass; Sulfur; Thiocarboxy-[ThiS protein].

Genes: ACICU_RS17455, ACICU_RS03975, ACICU_RS18150, ACICU_RS11260, ACICU_RS17815, ACICU_RS02860, ACICU_RS08115, ACICU_RS02015, ACICU_RS14315, ACICU_RS02370, ACICU_RS03985, ACICU_RS04045, ACICU_RS00010, ACICU_RS01135, ACICU_RS04160, ACICU_RS18560, ACICU_RS00020, ACICU_RS04040, ACICU_RS00025, ACICU_RS07605, ACICU_RS03130, ACICU_RS05000, ACICU_RS16370, ACICU_RS14715, ACICU_RS16360, ACICU_RS16420, ACICU_RS16335, ACICU_RS14940, ACICU_RS16340, ACICU_RS01610, ACICU_RS02870, ACICU_RS16385, ACICU_RS01975, ACICU_RS00030, ACICU_RS16830, ACICU_RS03190, ACICU_RS04290, ACICU_RS16410, ACICU_RS16380, ACICU_RS04065, ACICU_RS11860, ACICU_RS16320, ACICU_RS16615, ACICU_RS16375, ACICU_RS03100, ACICU_RS18355, ACICU_RS16390, ACICU_RS11855, ACICU_RS15680, ACICU_RS18300, ACICU_RS08310, ACICU_RS16330, ACICU_RS16355, ACICU_RS16345, ACICU_RS15140, ACICU_RS13160, ACICU_RS02115, ACICU_RS03150, ACICU_RS12635, ACICU_RS02420, ACICU_RS15145, ACICU_RS03880, ACICU_RS16310, ACICU_RS15980, ACICU_RS16295, ACICU_RS14870, ACICU_RS16815, ACICU_RS06280, ACICU_RS12240, ACICU_RS02690, ACICU_RS14855, ACICU_RS14875, ACICU_RS16300, ACICU_RS00250, ACICU_RS16365, ACICU_RS16325, ACICU_RS02415, ACICU_RS01605, ACICU_RS16395, ACICU_RS15135, ACICU_RS16400, ACICU_RS03155, ACICU_RS16305, ACICU_RS17045, ACICU_RS01600, ACICU_RS16415, ACICU_RS05930, ACICU_RS11865, ACICU_RS00855, ACICU_RS16405, ACICU_RS16620, ACICU_RS15985, ACICU_RS16285, ACICU_RS04285, ACICU_RS16350, ACICU_RS03125, ACICU_RS15840, ACICU_RS16820, ACICU_RS00035, ACICU_RS14805, ACICU_RS12715, ACICU_RS01860, ACICU_RS01615, ACICU_RS16290, ACICU_RS01620, ACICU_RS13960

Subsystem: Exchange/demand reaction